AGORA2 Escherichia coli 199900 1: Glutamate metabolism
Organism: Escherichia coli 199900 1
13 reactions and 23 genes.

1. D-Glutamate hydro-lyase (cyclizing)
   D-Glutamate ⇌ 5-Oxo-D-proline + H2O  (cytosol)
   Genes: EC1999001_RS09545

2. glutamate racemase, EC 5.1.1.3
   D-Glutamate ⇌ L-glutamate  (cytosol)
   Genes: 1116130.3.4502.peg

3. 4-aminobutyrate transaminase, EC 2.6.1.19
   4-Aminobutanoate + 2-Oxoglutarate ⇌ L-glutamate + Succinic semialdehyde  (cytosol)
   Genes: EC1999001_RS09190 or EC1999001_RS14945

4. L-Alanine Transaminase, EC 2.6.1.2
   2-Oxoglutarate + L-alanine ⇌ L-glutamate + Pyruvate  (cytosol)
   Genes: 1116130.3.612.peg

5. ATP:L-glutamate 1-phosphotransferase
   ATP + L-glutamate + H+ ⇌ ADP + L-Glutamyl 1-phosphate  (cytosol)
   Genes: EC1999001_RS07805 or WP_001568302.1

6. Glutamine Synthetase, EC 6.3.1.2
   ATP + L-glutamate + Ammonium → ADP + L-glutamine + H+ + phosphate  (cytosol)
   Genes: 1116130.3.4392_18.peg

7. glutaminase, EC 1.4.1.13, 1.4.7.1, 3.5.1.2, 3.5.1.38, 4.3.3.6, 6.3.4.2, 6.3.5.2, 6.3.5.4, 6.3.5.5
   L-glutamine + H2O → L-glutamate + Ammonium  (cytosol)
   Genes: 1116130.3.2009.peg or 1116130.3.904.peg

8. Glutamate Decarboxylase, EC 4.1.1.15
   L-glutamate + H+ → 4-Aminobutanoate + CO2  (cytosol)
   Genes: (EC1999001_RS04840 or EC1999001_RS14180) or (WP_001567206.1 or WP_001295380.1)

9. glutamate dehydrogenase (NADP), EC 1.4.1.4
   L-glutamate + H2O + NADP+ ⇌ 2-Oxoglutarate + H+ + NADPH + Ammonium  (cytosol)
   Genes: 1116130.3.2252_8.peg

10. L-Glutamate:NADP+ oxidoreductase (transaminating), EC 1.4.1.13
   2 L-glutamate + NADP+ ⇌ 2-Oxoglutarate + L-glutamine + H+ + NADPH  (cytosol)
   Genes: (EC1999001_RS06255 or EC1999001_RS09490) and EC1999001_RS06260

11. glutamate synthase (NADH2), EC 1.4.1.13
   2-Oxoglutarate + L-glutamine + H+ + NADH → 2 L-glutamate + NAD+  (cytosol)
   Genes: 1116130.3.2789_2.peg or 1116130.3.3301_2.peg or 1116130.3.3672_1.peg or 1116130.3.3673_2.peg

12. 1-pyrroline-5-carboxylate dehydrogenase, EC 1.5.1.12
   1-Pyrroline-5-carboxylate + 2 H2O + NAD+ → L-glutamate + H+ + NADH  (cytosol)
   Genes: EC1999001_RS16380

13. 1-pyrroline-5-carboxylate dehydrogenase, EC 1.5.1.12
   L-Glutamate 5-semialdehyde + H2O + NAD+ → L-glutamate + 2 H+ + NADH  (cytosol)
   Genes: EC1999001_RS16380

Genes: EC1999001_RS09190, EC1999001_RS14945, 1116130.3.612.peg, EC1999001_RS07805, WP_001568302.1, 1116130.3.4392_18.peg, EC1999001_RS04840, EC1999001_RS14180, WP_001567206.1, WP_001295380.1, 1116130.3.2252_8.peg, EC1999001_RS09545, 1116130.3.2009.peg, 1116130.3.904.peg, EC1999001_RS06255, EC1999001_RS09490, EC1999001_RS06260, 1116130.3.4502.peg, 1116130.3.2789_2.peg, 1116130.3.3301_2.peg, 1116130.3.3672_1.peg, 1116130.3.3673_2.peg, EC1999001_RS16380